40518.0 (lanl/friendlyNets): Glycerophospholipid metabolism
Organism: Ruminococcus bromii
3 reactions and 1 gene.
The model file names no subsystems; reactions are grouped by the subsystem or pathway that their identifiers have in BiGG, VMH, KEGG or MetaCyc, so a group may be only a fragment of its pathway.

1. sn-Glycerol-3-phosphate:NADP+ 2-oxidoreductase (rxn00612_c0), EC 1.1.1.94
   NADP + Glycerol-3-phosphate ⇌ NADPH + H+ + Glycerone-phosphate  (cytosol)
   Genes: WP_117885926.1

2. sn-Glycerol-3-phosphate:NAD+ 2-oxidoreductase (rxn00611_c0), EC 1.1.1.8, 1.1.1.94
   NAD + Glycerol-3-phosphate ⇌ NADH + H+ + Glycerone-phosphate  (cytosol)
   Genes: WP_117885926.1

3. CTP:sn-glycerol-3-phosphate cytidylyltransferase (rxn00621_c0), EC 2.7.7.39
   CTP + Glycerol-3-phosphate → PPi + CDPglycerol  (cytosol)